Path2Models BMID000000141910: Pentose phosphate pathway
Organism: Streptococcus mutans serotype c (strain NN2025)
23 reactions and 28 genes.
The model assigns no subsystems; reactions are grouped by the KEGG pathway of their KEGG reaction, so a group may be only a fragment of its pathway. Arrows are two-way because the pipeline did not curate directions.

- D-fructofuranose 1,6-bisphosphate(4-) <-> D-glyceraldehyde 3-phosphate + glycerone phosphate in the intracellular. D-fructose-1,6-bisphosphate D-glyceraldehyde-3-phosphate-lyase (glycerone-phosphate-forming) (EC 4.1.2.13), encoded by SmuNN2025_0092 or SmuNN2025_1458 or MetaCyc_GH9C_114_MONOMER. KEGG R01068, R01070.
- H2O + NADP(+) + D-glyceraldehyde 3-phosphate <-> 2 H(+) + 3-phospho-D-glycerate + NADPH in the intracellular. D-glyceraldehyde 3-phosphate:NADP+ oxidoreductase (EC 1.2.1.9), encoded by SmuNN2025_1315 or MetaCyc_GH9C_1372_MONOMER. KEGG R01058.
- D-glyceraldehyde 3-phosphate + acetaldehyde <-> 2-deoxy-D-ribofuranose 5-phosphate(2-) in the intracellular. 2-deoxy-D-ribose-5-phosphate acetaldehyde-lyase (D-glyceraldehyde-3-phosphate-forming) (EC 4.1.2.4), encoded by SmuNN2025_0918 or MetaCyc_GH9C_975_MONOMER. KEGG R01066.
- 2-deoxy-alpha-D-ribose 1-phosphate(2-) <-> 2-deoxy-D-ribofuranose 5-phosphate(2-) in the intracellular. 2-deoxy-D-ribose 1-phosphate 1,5-phosphomutase (EC 5.4.2.7), encoded by SmuNN2025_0822 or MetaCyc_GH9C_876_MONOMER. KEGG R02749.
- sedoheptulose 7-phosphate(2-) + D-glyceraldehyde 3-phosphate <-> D-xylulose 5-phosphate(2-) + D-ribose 5-phosphate in the intracellular. Sedoheptulose-7-phosphate:D-glyceraldehyde-3-phosphate glycolaldehyde transferase (EC 2.2.1.1), encoded by SmuNN2025_1676 or MetaCyc_GH9C_1736_MONOMER. KEGG R01641.
- H(+) + AMP + 5-phosphoribosyl diphosphate <-> ATP + D-ribose 5-phosphate in the intracellular. ATP:D-ribose-5-phosphate diphosphotransferase (EC 2.7.6.1), encoded by SmuNN2025_0019 or SmuNN2025_0985 or MetaCyc_GH9C_40_MONOMER or MetaCyc_GH9C_1042_MONOMER. KEGG R01049.
- alpha-D-ribose 1-phosphate(2-) <-> D-ribose 5-phosphate in the intracellular. D-Ribose 1,5-phosphomutase (EC 5.4.2.2, 5.4.2.7), encoded by SmuNN2025_0822 or SmuNN2025_0959 or MetaCyc_GH9C_876_MONOMER. KEGG R01057.
- D-ribulose 5-phosphate(2-) <-> D-ribose 5-phosphate in the intracellular. D-ribose-5-phosphate aldose-ketose-isomerase (EC 5.3.1.20, 5.3.1.6), encoded by SmuNN2025_0821 or MetaCyc_GH9C_875_MONOMER. KEGG R01056.
- D-xylulose 5-phosphate(2-) <-> D-ribulose 5-phosphate(2-) in the intracellular. D-Ribulose-5-phosphate 3-epimerase (EC 5.1.3.1), encoded by SmuNN2025_1598 or MetaCyc_GH9C_1656_MONOMER. KEGG R01529.
- D-ribulose 5-phosphate(2-) + formaldehyde <-> D-arabino-hex-3-ulose 6-phosphate(2-) in the intracellular. D-arabino-hex-3-ulose-6-phosphate formaldehyde-lyase (D-ribulose-5-phosphate-forming) (EC 4.1.2.-, 4.1.2.43), encoded by MetaCyc_GH9C_1752_MONOMER. KEGG R05338.
- beta-D-fructofuranose 6-phosphate(2-) <-> D-arabino-hex-3-ulose 6-phosphate(2-) in the intracellular. D-arabino-hex-3-ulose-6-phosphate isomerase (EC 5.3.1.27), no gene assigned. KEGG R05339, R09780.
- CO(2) + D-ribulose 5-phosphate(2-) + NADPH <-> 6-phosphonatooxy-D-gluconate + NADP(+) in the intracellular. 6-phospho-D-gluconate:NADP+ 2-oxidoreductase (decarboxylating) (EC 1.1.1.-, 1.1.1.44), no gene assigned. KEGG R01528.
- H2O + 6-O-phosphono-D-glucono-1,5-lactone <-> H(+) + 6-phosphonatooxy-D-gluconate in the intracellular. 6-Phospho-D-glucono-1,5-lactone lactonohydrolase (EC 3.1.1.31), no gene assigned. KEGG R02035.
- H(+) + 6-O-phosphono-D-glucono-1,5-lactone + NADPH <-> NADP(+) + beta-D-glucose 6-phosphate(2-) in the intracellular. D-glucose-6-phosphate:NADP+ 1-oxidoreductase (EC 1.1.1.49), no gene assigned. KEGG R00835, R02736.
- alpha-D-glucose 6-phosphate(2-) <-> beta-D-glucose 6-phosphate(2-) in the intracellular. alpha-D-Glucose 6-phosphate ketol-isomerase (EC 5.1.3.15, 5.3.1.9), encoded by SmuNN2025_1644. KEGG R02739.
- D-xylulose 5-phosphate(2-) + D-erythrose 4-phosphate(2-) <-> D-glyceraldehyde 3-phosphate + beta-D-fructofuranose 6-phosphate(2-) in the intracellular. D-Fructose 6-phosphate:D-glyceraldehyde-3-phosphate glycolaldehyde transferase (EC 2.2.1.1), encoded by SmuNN2025_1676 or MetaCyc_GH9C_1736_MONOMER. KEGG R01067, R01830.
- H2O + acetyl phosphate(2-) + D-glyceraldehyde 3-phosphate <-> D-xylulose 5-phosphate(2-) + phosphate in the intracellular. D-Xylulose 5-phosphate D-glyceraldehyde-3-phosphate-lyase (adding phosphate; acetyl-phosphate-forming) (EC 4.1.2.22, 4.1.2.9), no gene assigned. KEGG R01621.
- D-erythrose 4-phosphate(2-) + beta-D-fructofuranose 6-phosphate(2-) <-> sedoheptulose 7-phosphate(2-) + D-glyceraldehyde 3-phosphate in the intracellular. sedoheptulose-7-phosphate:D-glyceraldehyde-3-phosphate glyceronetransferase (EC 2.2.1.2), encoded by MetaCyc_GH9C_1535_MONOMER. KEGG R01827, R08575.
- H(+) + D-fructofuranose 1,6-bisphosphate(4-) + ADP <-> ATP + beta-D-fructofuranose 6-phosphate(2-) in the intracellular. ATP:D-fructose-6-phosphate 1-phosphotransferase (EC 2.7.1.11), encoded by SmuNN2025_0855 or MetaCyc_GH9C_912_MONOMER. KEGG R00756, R04779.
- beta-D-fructofuranose 6-phosphate(2-) <-> alpha-D-glucose 6-phosphate(2-) in the intracellular. alpha-D-Glucose 6-phosphate ketol-isomerase (EC 5.3.1.9), encoded by SmuNN2025_1644 or MetaCyc_GH9C_1704_MONOMER. KEGG R02740.
- H2O + D-fructofuranose 1,6-bisphosphate(4-) <-> beta-D-fructofuranose 6-phosphate(2-) + phosphate in the intracellular. D-Fructose-1,6-bisphosphate 1-phosphohydrolase (EC 3.1.3.11), encoded by SmuNN2025_0855 or MetaCyc_GH9C_334_MONOMER. KEGG R00762, R04780.
- H(+) + AMP + D-fructofuranose 1,6-bisphosphate(4-) <-> ADP + beta-D-fructofuranose 6-phosphate(2-) in the intracellular. ADP:D-fructose-6-phosphate 1-phosphotransferase (EC 2.7.1.146), encoded by SmuNN2025_0855. KEGG R05805, R09084.
- H(+) + 2-phospho-D-glycerate + ADP <-> D-glycerate + ATP in the intracellular. ATP:(R)-glycerate 2-phosphotransferase (EC 2.7.1.165, 2.7.1.31), encoded by MetaCyc_GH9C_859_MONOMER. KEGG R08572.

Genes: SmuNN2025_0092, SmuNN2025_1458, MetaCyc_GH9C_114_MONOMER, SmuNN2025_0855, MetaCyc_GH9C_912_MONOMER, SmuNN2025_1644, MetaCyc_GH9C_1704_MONOMER, SmuNN2025_1315, MetaCyc_GH9C_1372_MONOMER, SmuNN2025_0822, MetaCyc_GH9C_876_MONOMER, SmuNN2025_0918, MetaCyc_GH9C_975_MONOMER, SmuNN2025_0019, SmuNN2025_0985, MetaCyc_GH9C_40_MONOMER, MetaCyc_GH9C_1042_MONOMER, SmuNN2025_0959, SmuNN2025_1676, MetaCyc_GH9C_1736_MONOMER, SmuNN2025_0821, MetaCyc_GH9C_875_MONOMER, SmuNN2025_1598, MetaCyc_GH9C_1656_MONOMER, MetaCyc_GH9C_334_MONOMER, MetaCyc_GH9C_859_MONOMER, MetaCyc_GH9C_1752_MONOMER, MetaCyc_GH9C_1535_MONOMER